iBsu1103 (opencobra/m_model_collection): Pyrimidine metabolism
Organism: an organism or community that the file does not name
61 reactions and 40 genes.
The model file names no subsystems; reactions are grouped by the subsystem or pathway that their identifiers have in BiGG, VMH, KEGG or MetaCyc, so a group may be only a fragment of its pathway.

1. 2',3'-Cyclic UMP 3'-nucleotidohydrolase, EC 3.1.4.16
   2',3'-Cyclic UMP + H2O => 3'-UMP  (cytosol)
   Genes: peg.784 [peg_DOT_784]

2. Uridine 3'-monophosphate phosphohydrolase, EC 3.1.3.6
   H2O + 3'-UMP => Uridine + H+ + Phosphate  (cytosol)
   Genes: peg.784 [peg_DOT_784] or peg.733 [peg_DOT_733]

3. dCTP:uridine 5'-phosphotransferase, EC 2.7.1.48
   Uridine + dCTP <=> dCDP + UMP  (cytosol)
   Genes: peg.2736 [peg_DOT_2736]

4. Uridine 5'-monophosphate phosphohydrolase, EC 3.1.3.5
   UMP + H2O => Uridine + H+ + Phosphate  (cytosol)
   Genes: peg.784 [peg_DOT_784] or peg.733 [peg_DOT_733]

5. dGTP:uridine 5'-phosphotransferase, EC 2.7.1.48
   Uridine + dGTP <=> dGDP + UMP  (cytosol)
   Genes: peg.2736 [peg_DOT_2736]

6. ITP:uridine 5'-phosphotransferase, EC 2.7.1.48
   Uridine + ITP <=> IDP + UMP  (cytosol)
   Genes: peg.2736 [peg_DOT_2736]

7. ITP:cytidine 5'-phosphotransferase, EC 2.7.1.48
   ITP + Cytidine <=> CMP + IDP  (cytosol)
   Genes: peg.2736 [peg_DOT_2736]

8. UTP:uridine 5'-phosphotransferase, EC 2.7.1.48
   UTP + Uridine <=> UDP + UMP  (cytosol)
   Genes: peg.2736 [peg_DOT_2736]

9. dUTP:uridine 5'-phosphotransferase, EC 2.7.1.48
   Uridine + dUTP <=> dUDP + UMP  (cytosol)
   Genes: peg.2736 [peg_DOT_2736]

10. dATP:uridine 5'-phosphotransferase, EC 2.7.1.48
   dATP + Uridine <=> dADP + UMP  (cytosol)
   Genes: peg.2736 [peg_DOT_2736]

11. ATP:nucleoside-phosphate phosphotransferase, EC 2.7.4.14, 2.7.4.22, 2.7.4.4
   ATP + UMP <=> UDP + ADP  (cytosol)
   Genes: peg.1654 [peg_DOT_1654]

12. dTTP:uridine 5'-phosphotransferase, EC 2.7.1.48
   Uridine + TTP <=> UMP + dTDP  (cytosol)
   Genes: peg.2736 [peg_DOT_2736]

13. ATP:uridine 5'-phosphotransferase, EC 2.7.1.48
   ATP + Uridine <=> UMP + ADP  (cytosol)
   Genes: peg.2736 [peg_DOT_2736]

14. GTP:uridine 5'-phosphotransferase, EC 2.7.1.48
   Uridine + GTP <=> UMP + GDP  (cytosol)
   Genes: peg.2736 [peg_DOT_2736]

15. ATP:dTMP phosphotransferase, EC 2.7.4.12, 2.7.4.13, 2.7.4.9
   ATP + dTMP <=> dTDP + ADP  (cytosol)
   Genes: peg.28 [peg_DOT_28]

16. ATP:nucleoside-diphosphate phosphatransferase, EC 2.7.4.6
   ATP + dTDP <=> TTP + ADP  (cytosol)
   Genes: peg.2277 [peg_DOT_2277]

17. dTTP:cytidine 5'-phosphotransferase, EC 2.7.1.48
   TTP + Cytidine <=> CMP + dTDP  (cytosol)
   Genes: peg.2736 [peg_DOT_2736]

18. dATP:cytidine 5'-phosphotransferase, EC 2.7.1.48
   dATP + Cytidine <=> dADP + CMP  (cytosol)
   Genes: peg.2736 [peg_DOT_2736]

19. dUTP:cytidine 5'-phosphotransferase, EC 2.7.1.48
   Cytidine + dUTP <=> CMP + dUDP  (cytosol)
   Genes: peg.2736 [peg_DOT_2736]

20. ATP:nucleoside-diphosphate phosphatransferase, EC 2.7.4.6
   ATP + dUDP <=> dUTP + ADP  (cytosol)
   Genes: peg.2277 [peg_DOT_2277]

21. dUTP nucleotidohydrolase, EC 3.6.1.19, 3.6.1.23
   H2O + dUTP => PPi + dUMP  (cytosol)
   Genes: peg.1770 [peg_DOT_1770] or peg.2006 [peg_DOT_2006]

22. 5,10-Methylenetetrahydrofolate:dUMP C-methyltransferase, EC 2.1.1.45
   5-10-Methylenetetrahydrofolate + dUMP => Dihydrofolate + dTMP  (cytosol)
   Genes: peg.1772 [peg_DOT_1772] or peg.2188 [peg_DOT_2188]

23. ATP:thymidine 5'-phosphotransferase, EC 2.7.1.21
   ATP + Thymidine <=> dTMP + ADP  (cytosol)
   Genes: peg.3713 [peg_DOT_3713]

24. Thymidylate 5'-phosphohydrolase, EC 3.1.3.35, 3.1.3.5
   dTMP + H2O => Thymidine + H+ + Phosphate  (cytosol)
   Genes: peg.784 [peg_DOT_784] or peg.733 [peg_DOT_733]

25. Thymidine:orthophosphate deoxyribosyltransferase, EC 2.4.2.2, 2.4.2.4
   Thymidine + Phosphate + H+ <=> deoxyribose-1-phosphate + Thymine  (cytosol)
   Genes: MANUAL or OPEN or PROBLEM

26. deoxyuridine:orthophosphate 2-deoxy-D-ribosyltransferase, EC 2.4.2.1, 2.4.2.23, 2.4.2.3
   H+ + Phosphate + Deoxyuridine <=> Uracil + deoxyribose-1-phosphate  (cytosol)
   Genes: peg.2354 [peg_DOT_2354] or peg.1967 [peg_DOT_1967]

27. Uridine:orthophosphate ribosyltransferase, EC 2.4.2.2, 2.4.2.3
   Uridine + H+ + Phosphate <=> Uracil + Ribose 1-phosphate  (cytosol)
   Genes: peg.3945 [peg_DOT_3945]

28. UMP:pyrophosphate phosphoribosyltransferase, EC 2.4.2.9
   PRPP + Uracil => PPi + UMP  (cytosol)
   Genes: peg.1549 [peg_DOT_1549] or peg.3696 [peg_DOT_3696]

29. Cytidine:orthophosphate alpha-D-ribosyltransferase, EC 2.4.2.2
   Cytosine + Ribose 1-phosphate => H+ + Cytidine + Phosphate  (cytosol)
   Genes: peg.3945 [peg_DOT_3945]

30. GTP:cytidine 5'-phosphotransferase, EC 2.7.1.-, 2.7.1.48
   Cytidine + GTP <=> CMP + GDP  (cytosol)
   Genes: peg.2736 [peg_DOT_2736]

31. UTP:cytidine 5'-phosphotransferase, EC 2.7.1.48
   UTP + Cytidine <=> UDP + CMP  (cytosol)
   Genes: peg.2736 [peg_DOT_2736]

32. ATP:cytidine 5'-phosphotransferase, EC 2.7.1.-, 2.7.1.213, 2.7.1.48
   ATP + Cytidine <=> CMP + ADP  (cytosol)
   Genes: peg.2736 [peg_DOT_2736]

33. dCTP:cytidine 5'-phosphotransferase, EC 2.7.1.48
   Cytidine + dCTP <=> CMP + dCDP  (cytosol)
   Genes: peg.2736 [peg_DOT_2736]

34. ATP:nucleoside-diphosphate phosphatransferase, EC 2.7.4.6
   ATP + dCDP <=> dCTP + ADP  (cytosol)
   Genes: peg.2277 [peg_DOT_2277]

35. ATP:CMP phosphotransferase, EC 2.7.4.14, 2.7.4.25
   ATP + dCMP <=> dCDP + ADP  (cytosol)
   Genes: peg.2293 [peg_DOT_2293]

36. dGTP:cytidine 5'-phosphotransferase, EC 2.7.1.48
   dGTP + Cytidine <=> CMP + dGDP  (cytosol)
   Genes: peg.2736 [peg_DOT_2736]

37. 5,10-methylenetetrahydrofolate,FADH2:dUMP C-methyltransferase, EC 2.1.1.148
   FADH2 + 5-10-Methylenetetrahydrofolate + dUMP <=> FAD + Tetrahydrofolate + dTMP  (cytosol)
   Genes: GROWMATCH

38. ATP:deoxyuridine 5'-phosphotransferase, EC 2.7.1.21
   ATP + Deoxyuridine <=> dUMP + ADP  (cytosol)
   Genes: peg.3713 [peg_DOT_3713]

39. 5'-nucleotidase (dUMP), EC 3.1.3.5
   H2O + dUMP => H+ + Deoxyuridine + Phosphate  (cytosol)
   Genes: none (spontaneous)

40. ATP:dTMP phosphotransferase, EC 2.7.4.4, 2.7.4.9
   ATP + dUMP <=> dUDP + ADP  (cytosol)
   Genes: peg.28 [peg_DOT_28]

41. ATP:CMP phosphotransferase, EC 2.7.4.14, 2.7.4.25
   CMP + ATP <=> CDP + ADP  (cytosol)
   Genes: peg.2293 [peg_DOT_2293]

42. 2'-Deoxycytidine diphosphate:oxidized-thioredoxin 2'-oxidoreductase, EC 1.17.4.1
   trdrd + CDP => trdox + dCDP + H2O  (cytosol)
   Genes: peg.1741 [peg_DOT_1741] and peg.1742 [peg_DOT_1742] and peg.1743 [peg_DOT_1743]

43. TRDR, EC 1.6.4.5, 1.8.1.9
   NADPH + trdox + H+ <=> trdrd + NADP  (cytosol)
   Genes: peg.3217 [peg_DOT_3217] and peg.3485 [peg_DOT_3485]

44. 2'-Deoxyuridine 5'-diphosphate:oxidized-thioredoxin, EC 1.17.4.1
   UDP + trdrd => trdox + dUDP + H2O  (cytosol)
   Genes: peg.1741 [peg_DOT_1741] and peg.1742 [peg_DOT_1742] and peg.1743 [peg_DOT_1743]

45. ATP:nucleoside-diphosphate phosphatransferase, EC 2.7.4.6
   ATP + CDP <=> CTP + ADP  (cytosol)
   Genes: peg.2277 [peg_DOT_2277]

46. UTP:ammonia ligase(ADP-forming), EC 6.3.4.2
   ATP + NH3 + UTP <=> CTP + 2 H+ + Phosphate + ADP  (cytosol)
   Genes: peg.3722 [peg_DOT_3722]

47. 2'-Deoxycytidine 5'-monophosphate phosphohydrolase, EC 3.1.3.-, 3.1.3.5
   dCMP + H2O => Deoxycytidine + H+ + Phosphate  (cytosol)
   Genes: peg.784 [peg_DOT_784] or peg.733 [peg_DOT_733]

48. Deoxycytidine aminohydrolase, EC 3.5.4.14, 3.5.4.5
   Deoxycytidine + H2O + H+ => NH3 + Deoxyuridine  (cytosol)
   Genes: peg.2533 [peg_DOT_2533]

49. (S)-Dihydroorotate amidohydrolase, EC 3.5.2.3
   H2O + S-Dihydroorotate <=> N-Carbamoyl-L-aspartate + H+  (cytosol)
   Genes: peg.1552 [peg_DOT_1552]

50. UDPglucose pyrophosphohydrolase, EC 3.6.1.45, 3.6.1.8, 3.6.1.9
   UDP-glucose + H2O => UMP + Glucose-1-phosphate  (cytosol)
   Genes: peg.3243 [peg_DOT_3243]

51. 2',3'-Cyclic CMP 3'-nucleotidohydrolase, EC 3.1.4.16
   2',3'-Cyclic CMP + H2O => 3'-CMP  (cytosol)
   Genes: peg.784 [peg_DOT_784]

52. Cytidine 3'-phosphate phosphohydrolase, EC 3.1.3.6
   3'-CMP + H2O => H+ + Cytidine + Phosphate  (cytosol)
   Genes: peg.784 [peg_DOT_784] or peg.733 [peg_DOT_733]

53. ATP:nucleoside-diphosphate phosphatransferase, EC 2.7.4.6
   UDP + ATP <=> UTP + ADP  (cytosol)
   Genes: peg.2277 [peg_DOT_2277]

54. UTP:ammonia ligase(ADP-forming), EC 6.3.4.2
   ATP + UTP + H2O + L-Glutamine => CTP + L-Glutamate + 2 H+ + Phosphate + ADP  (cytosol)
   Genes: peg.3722 [peg_DOT_3722]

55. Carbon-dioxide:L-glutamine amido-ligase (ADP-forming,, EC 6.3.5.5
   2 ATP + H2CO3 + H2O + L-Glutamine => Carbamoylphosphate + L-Glutamate + H+ + Phosphate + 2 ADP  (cytosol)
   Genes: (peg.1124 [peg_DOT_1124] and peg.1125 [peg_DOT_1125]) or (peg.1553 [peg_DOT_1553] and peg.1554 [peg_DOT_1554])

56. Carbamoyl-phosphate:L-aspartate carbamoyltransferase, EC 2.1.3.2
   Carbamoylphosphate + L-Aspartate => N-Carbamoyl-L-aspartate + Phosphate + 2 H+  (cytosol)
   Genes: peg.1551 [peg_DOT_1551]

57. dCMP aminohydrolase, EC 3.5.4.12
   dCMP + H+ + H2O => NH3 + dUMP  (cytosol)
   Genes: peg.2561 [peg_DOT_2561]

58. (S)-Dihydroorotate:oxygen oxidoreductase, EC 1.3.3.1, 1.3.98.1
   O2 + S-Dihydroorotate => H2O2 + Orotate  (cytosol)
   Genes: peg.1555 [peg_DOT_1555] and peg.1556 [peg_DOT_1556]

59. Orotidine-5'-phosphate:pyrophosphate phosphoribosyltransferase, EC 2.4.2.10
   PRPP + Orotate => PPi + Orotidylic acid  (cytosol)
   Genes: peg.1558 [peg_DOT_1558]

60. Orotidine-5'-phosphate carboxy-lyase, EC 4.1.1.23
   Orotidylic acid + H+ => UMP + CO2  (cytosol)
   Genes: peg.1557 [peg_DOT_1557]

61. Cytidine-5'-monophosphate phosphohydrolase, EC 3.1.3.5, 3.1.3.91
   CMP + H2O => H+ + Cytidine + Phosphate  (cytosol)
   Genes: peg.784 [peg_DOT_784] or peg.733 [peg_DOT_733]

Genes: peg.2736, peg.784, peg.733, peg.28, peg.2293, peg.1772, peg.2188, peg.1552, peg.2533, peg.3243, peg.1741, peg.1742, peg.1743, MANUAL, OPEN, PROBLEM, peg.2277, peg.1551, peg.3713, peg.1557, peg.1124, peg.1125, peg.1553, peg.1554, peg.3945, peg.2561, peg.1654, peg.1770, peg.2006, peg.3217, peg.3485, peg.3722, peg.1558, peg.1549, peg.3696, peg.1555, peg.1556, peg.2354, peg.1967, GROWMATCH